1263008.0 (lanl/friendlyNets): Histidine metabolism
Organism: Firmicutes bacterium CAG:194
10 reactions and 10 genes.
The model file names no subsystems; reactions are grouped by the subsystem or pathway that their identifiers have in BiGG, VMH, KEGG or MetaCyc, so a group may be only a fragment of its pathway.

1. 5-Amino-2-oxopentanoate:2-oxoglutarate aminotransferase, EC 2.6.1.9
   L-histidinol-phosphate + 2-Oxoglutarate <=> imidazole acetol-phosphate + L-Glutamate  (cytosol)
   Genes: CCZ27741.1

2. 1-(5-phospho-D-ribosyl)-ATP:diphosphate phospho-alpha-D-ribosyl-transferase, EC 2.4.2.17
   ATP + PRPP => Phosphoribosyl-ATP + PPi + H+  (cytosol)
   Genes: CCZ28688.1 or CCZ28689.1

3. Phosphoribosyl-ATP pyrophosphohydrolase, EC 3.6.1.31
   H2O + Phosphoribosyl-ATP => PPi + 2 H+ + Phosphoribosyl-AMP  (cytosol)
   Genes: CCZ28692.1

4. 1-(5-phospho-D-ribosyl)-AMP 1,6-hydrolase, EC 3.5.4.19
   Phosphoribosyl-AMP + H2O <=> phosphoribosylformiminoaicar-phosphate  (cytosol)
   Genes: CCZ28692.1

5. N-(5'-Phospho-D-ribosylformimino)-5-amino-1- (5''-phospho-D-ribosyl)-4-imidazolecarboxamide ketol-isomerase, EC 5.3.1.16
   H+ + phosphoribosylformiminoaicar-phosphate <=> phosphoribulosylformimino-AICAR-phosphate  (cytosol)
   Genes: CCZ28513.1

6. Imidazole-glycerol-3-phosphate synthase, EC 2.4.2.-, 4.1.3.-, 4.3.2.10
   L-Glutamine + phosphoribulosylformimino-AICAR-phosphate => D-erythro-imidazol-glycerol-phosphate + AICAR + L-Glutamate + 2 H+  (cytosol)
   Genes: CCZ27833.1 or CCZ27832.1

7. D-erythro-1-(Imidazol-4-yl)glycerol 3-phosphate hydro-lyase, EC 4.2.1.19
   D-erythro-imidazol-glycerol-phosphate => H2O + imidazole acetol-phosphate  (cytosol)
   Genes: CCZ28691.1

8. L-Histidinol-phosphate phosphohydrolase, EC 3.1.3.15
   H2O + L-histidinol-phosphate => L-Histidinol + Phosphate  (cytosol)
   Genes: CCZ28815.1

9. L-Histidinol:NAD+ oxidoreductase, EC 1.1.1.23
   NAD + L-Histidinol <=> L-Histidinal + NADH + H+  (cytosol)
   Genes: CCZ28690.1

10. L-Histidinal:NAD+ oxidoreductase, EC 1.1.1.23
   H2O + NAD + L-Histidinal => L-Histidine + NADH + 2 H+  (cytosol)
   Genes: CCZ28690.1